THRBIOSYN-GS in an organism or community that the file does not name
Subsystem of filtered-Reactions.tbl (DriesClose/Validation-PaRMMoSaHN), a genome-scale metabolic model of an organism or community that the file does not name. It holds 7 reactions and 5 genes.

1. ATP:L-aspartate 4-phosphotransferase (rxn00337_c0), EC 2.7.2.4
   ATP + L-Aspartate <-> ADP + 4-Phospho-L-aspartate  (cytosol)
   Genes: KDHFCO_09420

2. L-Aspartate-4-semialdehyde:NADP+ oxidoreductase (phosphorylating) (rxn01643_c0), EC 1.2.1.11
   Phosphate + NADP + L-Aspartate4-semialdehyde <-> H+ + NADPH + 4-Phospho-L-aspartate  (cytosol)
   Genes: KDHFCO_04565

3. L-Homoserine:NAD+ oxidoreductase (rxn01301_c0), EC 1.1.1.3
   H+ + NADH + L-Aspartate4-semialdehyde -> NAD + L-Homoserine  (cytosol)
   Genes: KDHFCO_06985

4. ATP:L-homoserine O-phosphotransferase (rxn01300_c0), EC 2.7.1.39
   ATP + L-Homoserine -> H+ + ADP + O-Phospho-L-homoserine  (cytosol)
   Genes: KDHFCO_06980

5. O-phospho-L-homoserine phosphate-lyase (adding water;L-threonine-forming) (rxn01069_c0), EC 4.2.3.1
   H2O + O-Phospho-L-homoserine <-> Phosphate + L-Threonine  (cytosol)
   Genes: KDHFCO_12380

6. L-Homoserine:NADP+ oxidoreductase (rxn01302_c0), EC 1.1.1.3
   H+ + NADPH + L-Aspartate4-semialdehyde -> NADP + L-Homoserine  (cytosol)
   Genes: KDHFCO_06985

7. O-Phospho-4-hydroxy-L-threonine phospho-lyase (adding water) (rxn03446_c0), EC 4.2.3.1
   H2O + 4-(Phosphonooxy)-threonine <-> Phosphate + 4-Hydroxy-L-threonine  (cytosol)
   Genes: KDHFCO_12380